AGORA 1.03 Bacillus vallismortis DV1-F-3: genome-scale metabolic model of Bacillus vallismortis DV1-F-3
AGORA reconstructs the metabolism of human gut microbes semi-automatically (Magnusdottir et al. 2017, PMID 27893703).

The model has 1639 reactions, 1333 metabolites and 1048 genes. Metabolites by compartment: cytosol 1152, extracellular space 181.

Subsystems (reactions, genes):
- Transport, extracellular: 208, 172
- Exchange/demand reaction: 191, 79
- Glycerophospholipid metabolism: 182, 35
- Fatty acid synthesis: 167, 36
- Cell wall biosynthesis: 77, 39
- Nucleotide interconversion: 58, 44
- Valine, leucine, and isoleucine metabolism: 42, 40
- Arginine and proline metabolism: 37, 44
- Glycolysis/gluconeogenesis: 31, 37
- Methionine and cysteine metabolism: 30, 32
- Pentose phosphate pathway: 26, 28
- Glycine, serine, alanine, and threonine metabolism: 24, 28
- Pyrimidine synthesis: 24, 16
- Citric acid cycle: 23, 26
- Folate metabolism: 22, 21
- Starch and sucrose metabolism: 21, 10
- NAD metabolism: 20, 22
- Peptide metabolism: 18, 3
- Terpenoid backbone biosynthesis: 17, 8
- Pentose and glucuronate interconversions: 16, 22
- Pyruvate metabolism: 16, 19
- Propanoate metabolism: 14, 31
- Butanoate metabolism: 14, 21
- Vitamin B2 metabolism: 14, 15
- Histidine metabolism: 14, 17
- Pyrimidine catabolism: 14, 10
- Vitamin B12 metabolism: 13, 10
- Ubiquinone and other terpenoid-quinone biosynthesis: 13, 10
- Fructose and mannose metabolism: 13, 18
- CoA synthesis: 12, 12
- Purine catabolism: 12, 12
- Glutamate metabolism: 12, 16
- Aminosugar metabolism: 12, 16
- Purine synthesis: 12, 14
- Alanine and aspartate metabolism: 12, 22
- Glyoxylate and dicarboxylate metabolism: 12, 14
- Lysine metabolism: 11, 8
- Tryptophan metabolism: 11, 10
- Thiamine metabolism: 11, 13
- Reactions with no subsystem: 11, 23
- Phenylalanine metabolism: 11, 17
- Heme synthesis: 10, 14
- Vitamin B6 metabolism: 8, 8
- Fatty acid oxidation: 8, 11
- Biotin metabolism: 8, 11
- Urea cycle: 7, 8
- Plant polysaccharide degradation: 7, 7
- Galactose metabolism: 7, 13
- Nitrogen metabolism: 7, 7
- Oxidative phosphorylation: 6, 12
- Tyrosine metabolism: 5, 5
- Glutathione metabolism: 5, 6
- Sulfur metabolism: 5, 14
- Unassigned: 5, 5
- beta-Alanine metabolism: 4, 5
- Ascorbate and aldarate metabolism: 4, 4
- Cholesterol metabolism: 4, 5
- Inositol phosphate metabolism: 4, 2
- Aminobenzoate degradation: 3, 5
- Nucleotide salvage pathway: 3, 2
- Tetrahydrobiopterin metabolism: 3, 6
- Miscellaneous: 3, 7
- ROS detoxification: 3, 11
- Methane metabolism: 2, 4
- Others: 2, 2
- Nucleotide sugar metabolism: 2, 2
- tRNA Charging: 2, 2
- Squalene and cholesterol synthesis: 2, 3
- Lipopolysaccharide biosynthesis: 2, 2
- Naphthalene degradation: 2, 3
- Benzoate degradation: 1, 2
- Taurine and hypotaurine metabolism: 1, 1
- O-Glycan degradation: 1, 1
- Lipoate metabolism: 1, 2
- Carbon fixation in photosynthetic organisms: 1, 1
- Biosynthesis of siderophore group nonribosomal peptides: 1, 1
- Selenoamino acid metabolism: 1, 1
- CoA catabolism: 1, 1

Biomass reaction biomass170: 0.0079397 10-Formyltetrahydrofolate + 0.0079397 2-Demethylmenaquinone 8 + 0.0079397 5-Methyltetrahydrofolate + 0.0079397 acyl carrier protein + 0.0018061 Peptidoglycan polymer (n subunits) + 0.0079397 Adenosylcobalamin + 0.0018061 Anteisoheptadecanoyllipoteichoic acid (n=24), linked, unsubstituted + 0.0018061 Anteisoheptadecanoyllipoteichoic acid (n=24), linked, N-acetyl-D-glucosamine + 0.0018061 Anteisoheptadecanoyllipoteichoic acid (n=24), linked, D-alanine substituted + 0.0018061 Anteisoheptadecanoyllipoteichoic acid (n=24), linked, glucose substituted + 0.26756 L-alanine + 0.0079397 S-Adenosyl-L-methionine + 0.1934 L-argininium(1+) + 0.14833 L-asparagine + 0.14833 L-aspartate(1-) + 41.2914 ATP + 0.0079397 calcium(2+) + 0.0079397 Chloride + 0.0085871 cardiolipin (tetraoctadecanoyl, n-C18:0) + 0.0085871 cardiolipin (14-methyl-hexadecanoyl, anteiso-C17) + 0.0085871 cardiolipin (15-methyl-hexadecanoyl, iso-C17) + 0.0079397 Coenzyme A + 0.0079397 Co2+ + 0.026124 CTP + 0.0079397 Cu2+ + 0.056954 L-cysteine + 0.015114 dATP + 0.011761 dCTP + 0.011761 dGTP + DNA replication + 0.015114 dTTP + 0.0079397 Flavin adenine dinucleotide oxidized + 0.0079397 Fe2+ + 0.0079397 Fe3+ + 0.26101 L-glutamine + 0.26101 L-glutamate(1-) + 0.40933 Glycine + 0.0018061 glycerol teichoic acid (n=45), linked, unsubstituted + 0.0018061 glycerol teichoic acid (n=45), linked, D-ala substituted + 0.0018061 glycerol teichoic acid (n=45), linked, glucose substituted + 0.0079397 Reduced glutathione + 0.042403 GTP + 41.257 proton + 0.081948 L-histidine + 0.0018061 Isoheptadecanoyllipoteichoic acid (n=24), linked, unsubstituted + 0.0018061 Isoheptadecanoyllipoteichoic acid (n=24), linked, N-acetyl-D-glucosamine + 0.0018061 Isoheptadecanoyllipoteichoic acid (n=24), linked, D-alanine substituted + 0.0018061 Isoheptadecanoyllipoteichoic acid (n=24), linked, glucose substituted + 0.27043 L-isoleucine + 0.0079397 potassium + 0.34746 L-leucine + 0.3237 L-lysinium(1+) + 0.1135 L-methionine + 0.0079397 magnesium + 0.0079397 Mn2+ + 0.0079397 Menaquinone 8 + 0.0079397 Nicotinamide adenine dinucleotide + 0.0079397 Nicotinamide adenine dinucleotide phosphate + 0.0085871 phosphatidylethanolamine (dioctadecanoyl, n-C18:0) + 0.0085871 Phosphatidylethanolamine (14-methyl-hexadecanoyl, anteiso-C17) + 0.0085871 Phosphatidylethanolamine (15-methyl-hexadecanoyl, iso-C17) + 0.0085871 Phosphatidylglycerol (dioctadecanoyl, n-C18:0) + 0.0085871 Phosphatidylglycerol (14-methyl-hexadecanoyl, anteiso-C17) + 0.0085871 Phosphatidylglycerol (15-methyl-hexadecanoyl, iso-C17) + 0.17619 L-phenylalanine + 0.0079397 Protoheme + 0.16103 L-proline + Protein biosynthesis + 0.0079397 Putrescine + 0.0079397 Pyridoxal 5-phosphate + 0.0079397 Ubiquinone-8 + 0.0079397 Riboflavin + RNA transcription + 0.21675 L-serine + 0.0079397 Siroheme + 0.0079397 sulfate + 0.0079397 Spermidine + 0.0018061 Stearoyllipoteichoic acid (n=24), linked, unsubstituted + 0.0018061 Stearoyllipoteichoic acid (n=24), linked, N-acetyl-D-glucosamine + 0.0018061 Stearoyllipoteichoic acid (n=24), linked, D-alanine substituted + 0.0018061 Stearoyllipoteichoic acid (n=24), linked, glucose substituted + 0.0018061 minor teichoic acid (acetylgalactosamine glucose phosphate, n=30) + 0.0079397 5,6,7,8-Tetrahydrofolate + 0.0079397 Thiamine diphosphate + 0.18684 L-threonine + 0.054496 L-tryptophan + 0.11104 L-tyrosine + 0.0018061 Undecaprenyl diphosphate + 0.028225 UTP + 0.30772 L-valine + 0.0079397 Zinc => 0.0072242 Peptidoglycan polymer (n-1 subunits) + 41.257 ADP + 0.0079397 apoprotein + Produced biomass + 0.0079397 Cobinamide + 0.0079397 5,6-Dimethylbenzimidazole + 45.354 Water + 41.2491 hydrogenphosphate + 0.1849 Diphosphate